Biosynthesis of cofactors - Synechococcus sp. LA31 (part 1 of 2)
KEGG pathway synl01240
Organism: Synechococcus sp. LA31 (Prokaryotes > Bacteria > Cyanobacteriota > Synechococcus)
Derived from the reference map by orthology, which does not show that the pathway is active here.
Only part of this genome's gene assignments is listed here.
Class: Pathway map

## Heme biosynthesis, plants and bacteria, glutamate => heme (module M00121, complete in this genome)
Step 1: L-Glutamate => L-Glutamyl-tRNA(Glu). tRNA(Glu) + L-Glutamate + ATP <=> L-Glutamyl-tRNA(Glu) + Diphosphate + AMP (R05578, EC 6.1.1.17). Catalysed by glutamyl-tRNA synthetase: KJJ24_00580, gluQRS (KJJ24_13925).
Step 2: L-Glutamyl-tRNA(Glu) => (S)-4-Amino-5-oxopentanoate. L-Glutamyl-tRNA(Glu) + NADPH + H+ <=> (S)-4-Amino-5-oxopentanoate + tRNA(Glu) + NADP+ (R04109, EC 1.2.1.70). Catalysed by glutamyl-tRNA reductase: KJJ24_03910.
Step 3: (S)-4-Amino-5-oxopentanoate => 5-Aminolevulinate. 5-Aminolevulinate <=> (S)-4-Amino-5-oxopentanoate (R02272, EC 5.4.3.8). Catalysed by glutamate-1-semialdehyde 2,1-aminomutase: hemL (KJJ24_00695).
Step 4: 5-Aminolevulinate => Porphobilinogen. 2 5-Aminolevulinate <=> Porphobilinogen + 2 H2O (R00036, EC 4.2.1.24). Catalysed by porphobilinogen synthase: hemB (KJJ24_13950).
Step 5: Porphobilinogen => Hydroxymethylbilane. 4 Porphobilinogen + H2O <=> Hydroxymethylbilane + 4 Ammonia (R00084, EC 2.5.1.61). Catalysed by hydroxymethylbilane synthase: hemC (KJJ24_03060).
Step 6: Hydroxymethylbilane => Uroporphyrinogen III. Hydroxymethylbilane <=> Uroporphyrinogen III + H2O (R03165, EC 4.2.1.75). Catalysed by uroporphyrinogen-III synthase: KJJ24_09065.
Step 7: Uroporphyrinogen III => Coproporphyrinogen III. Uroporphyrinogen III <=> Coproporphyrinogen III + 4 CO2 (R03197, EC 4.1.1.37). Catalysed by uroporphyrinogen decarboxylase: hemE (KJJ24_03155).
Step 8: Coproporphyrinogen III => Protoporphyrinogen IX. Coproporphyrinogen III + Oxygen <=> Protoporphyrinogen IX + 2 CO2 + 2 H2O (R03220, EC 1.3.3.3). Catalysed by coproporphyrinogen III oxidase: hemF (KJJ24_09530).
Step 9: Protoporphyrinogen IX => Protoporphyrin. Protoporphyrinogen IX + 3 Acceptor <=> Protoporphyrin + 3 Reduced acceptor (R12605, EC 1.3.99.-). Catalysed by protoporphyrinogen IX oxidase: hemJ (KJJ24_04330).
Step 10: Protoporphyrin => Heme. Protoporphyrin + Fe2+ <=> Heme + 2 H+ (R00310, EC 4.98.1.1). Catalysed by protoporphyrin/coproporphyrin ferrochelatase: hemH (KJJ24_02870).

## Pimeloyl-ACP biosynthesis, BioC-BioH pathway, malonyl-ACP => pimeloyl-ACP (module M00572, complete in this genome)
Step 1: Malonyl-[acyl-carrier protein] => Malonyl-[acp] methyl ester. S-Adenosyl-L-methionine + Malonyl-[acyl-carrier protein] <=> S-Adenosyl-L-homocysteine + Malonyl-[acp] methyl ester (R09543, EC 2.1.1.197). Catalysed by malonyl-CoA O-methyltransferase: KJJ24_14205.
Step 2: Malonyl-[acp] methyl ester => 3-Ketoglutaryl-[acp] methyl ester. Malonyl-[acp] methyl ester + Malonyl-[acyl-carrier protein] <=> 3-Ketoglutaryl-[acp] methyl ester + CO2 + Acyl-carrier protein (R10115, EC 2.3.1.179). Catalysed by 3-oxoacyl-[acyl-carrier-protein] synthase II: fabF (KJJ24_11025).
Step 3: 3-Ketoglutaryl-[acp] methyl ester => 3-Hydroxyglutaryl-[acp] methyl ester. 3-Ketoglutaryl-[acp] methyl ester + NADPH + H+ <=> 3-Hydroxyglutaryl-[acp] methyl ester + NADP+ (R10116, EC 1.1.1.100). Catalysed by 3-oxoacyl-[acyl-carrier protein] reductase: fabG (KJJ24_07650).
Step 4: 3-Hydroxyglutaryl-[acp] methyl ester => Enoylglutaryl-[acp] methyl ester. 3-Hydroxyglutaryl-[acp] methyl ester <=> Enoylglutaryl-[acp] methyl ester + H2O (R10117, EC 4.2.1.59). Catalysed by 3-hydroxyacyl-[acyl-carrier-protein] dehydratase: fabZ (KJJ24_14685).
Step 5: Enoylglutaryl-[acp] methyl ester => Glutaryl-[acp] methyl ester. Enoylglutaryl-[acp] methyl ester + NADPH + H+ <=> Glutaryl-[acp] methyl ester + NADP+ (R10118, EC 1.3.1.10). Catalysed by enoyl-[acyl-carrier protein] reductase I: fabI (KJJ24_10570).
Step 6: Glutaryl-[acp] methyl ester => 3-Ketopimeloyl-[acp] methyl ester. Glutaryl-[acp] methyl ester + Malonyl-[acyl-carrier protein] <=> 3-Ketopimeloyl-[acp] methyl ester + CO2 + Acyl-carrier protein (R10119, EC 2.3.1.179). Catalysed by 3-oxoacyl-[acyl-carrier-protein] synthase II: fabF.
Step 7: 3-Ketopimeloyl-[acp] methyl ester => 3-Hydroxypimeloyl-[acp] methyl ester. 3-Ketopimeloyl-[acp] methyl ester + NADPH + H+ <=> 3-Hydroxypimeloyl-[acp] methyl ester + NADP+ (R10120, EC 1.1.1.100). Catalysed by 3-oxoacyl-[acyl-carrier protein] reductase: fabG.
Step 8: 3-Hydroxypimeloyl-[acp] methyl ester => Enoylpimeloyl-[acp] methyl ester. 3-Hydroxypimeloyl-[acp] methyl ester <=> Enoylpimeloyl-[acp] methyl ester + H2O (R10121, EC 4.2.1.59). Catalysed by 3-hydroxyacyl-[acyl-carrier-protein] dehydratase: fabZ.
Step 9: Enoylpimeloyl-[acp] methyl ester => Pimeloyl-[acyl-carrier protein] methyl ester. Enoylpimeloyl-[acp] methyl ester + NADPH + H+ <=> Pimeloyl-[acyl-carrier protein] methyl ester + NADP+ (R10122, EC 1.3.1.10). Catalysed by enoyl-[acyl-carrier protein] reductase I: fabI.
Step 10: Pimeloyl-[acyl-carrier protein] methyl ester => Pimeloyl-[acyl-carrier protein]. Pimeloyl-[acyl-carrier protein] methyl ester + H2O <=> Pimeloyl-[acyl-carrier protein] + Methanol (R09725, EC 3.1.1.85). Catalysed by pimeloyl-[acyl-carrier protein] methyl ester esterase: KJJ24_14210.

## Pyrimidine ribonucleotide biosynthesis, UMP => UDP/UTP,CDP/CTP (module M00052, complete in this genome)
Step 1: UMP <=> UDP. ATP + UMP <=> ADP + UDP (R00158, EC 2.7.4.22). Catalysed by uridylate kinase: pyrH (KJJ24_02890).
Step 2: UDP <=> UTP. ATP + UDP <=> ADP + UTP (R00156, EC 2.7.4.6). Catalysed by nucleoside-diphosphate kinase: ndk (KJJ24_12745).
Step 3: UTP => CTP. ATP + UTP + Ammonia <=> ADP + Orthophosphate + CTP (R00571, EC 6.3.4.2). Catalysed by CTP synthase: KJJ24_12390. Alternatively: ATP + UTP + L-Glutamine + H2O <=> ADP + Orthophosphate + CTP + L-Glutamate (R00573, EC 6.3.4.2). Catalysed by CTP synthase: KJJ24_12390.
Step 4: CTP <=> CDP. ATP + CDP <=> ADP + CTP (R00570, EC 2.7.4.6). Catalysed by nucleoside-diphosphate kinase: ndk.

## NAD biosynthesis, aspartate => quinolinate => NAD (module M00115, complete in this genome)
Step 1: L-Aspartate => Iminoaspartate. L-Aspartate + Oxygen <=> Iminoaspartate + Hydrogen peroxide (R00481, EC 1.4.3.16). Catalysed by L-aspartate oxidase: nadB (KJJ24_08970).
Step 2: Iminoaspartate => Quinolinate. Quinolinate + 2 H2O + Orthophosphate <=> Iminoaspartate + Glycerone phosphate (R04292, EC 2.5.1.72). Catalysed by quinolinate synthase: nadA (KJJ24_04920).
Step 3: Quinolinate => Nicotinate D-ribonucleotide. Nicotinate D-ribonucleotide + Diphosphate + CO2 <=> Quinolinate + 5-Phospho-alpha-D-ribose 1-diphosphate (R03348, EC 2.4.2.19). Catalysed by nicotinate-nucleotide pyrophosphorylase (carboxylating): nadC (KJJ24_13025).
Step 4: Nicotinate D-ribonucleotide => Deamino-NAD+. ATP + Nicotinate D-ribonucleotide <=> Diphosphate + Deamino-NAD+ (R03005, EC 2.7.7.18). Catalysed by nicotinate-nucleotide adenylyltransferase: KJJ24_14375.
Step 5: Deamino-NAD+ => NAD+. ATP + Deamino-NAD+ + L-Glutamine + H2O <=> AMP + Diphosphate + NAD+ + L-Glutamate (R00257, EC 6.3.5.1). Catalysed by NAD+ synthase (glutamine-hydrolysing): KJJ24_14370.

## Coenzyme A biosynthesis, pantothenate => CoA (module M00120, complete in this genome)
Step 1: Pantothenate => D-4'-Phosphopantothenate. ATP + Pantothenate <=> ADP + D-4'-Phosphopantothenate (R03018, EC 2.7.1.33). Catalysed by type III pantothenate kinase: KJJ24_08800.
Step 2: D-4'-Phosphopantothenate => (R)-4'-Phosphopantothenoyl-L-cysteine. CTP + D-4'-Phosphopantothenate + L-Cysteine <=> CMP + Diphosphate + (R)-4'-Phosphopantothenoyl-L-cysteine (R04231, EC 6.3.2.5). Catalysed by phosphopantothenoylcysteine decarboxylase / phosphopantothenate---cysteine ligase: coaBC (KJJ24_10130).
Step 3: (R)-4'-Phosphopantothenoyl-L-cysteine => Pantetheine 4'-phosphate. (R)-4'-Phosphopantothenoyl-L-cysteine <=> Pantetheine 4'-phosphate + CO2 (R03269, EC 4.1.1.36). Catalysed by phosphopantothenoylcysteine decarboxylase / phosphopantothenate---cysteine ligase: coaBC.
Step 4: Pantetheine 4'-phosphate => Dephospho-CoA. ATP + Pantetheine 4'-phosphate <=> Diphosphate + Dephospho-CoA (R03035, EC 2.7.7.3). Catalysed by pantetheine-phosphate adenylyltransferase: coaD (KJJ24_04360).
Step 5: Dephospho-CoA => CoA. ATP + Dephospho-CoA <=> ADP + CoA (R00130, EC 2.7.1.24). Catalysed by dephospho-CoA kinase: coaE (KJJ24_12770).

## Biotin biosynthesis, pimeloyl-ACP/CoA => biotin (module M00123, complete in this genome)
Step 1: Pimeloyl-[acyl-carrier protein] => 8-Amino-7-oxononanoate. Pimeloyl-[acyl-carrier protein] + L-Alanine <=> 8-Amino-7-oxononanoate + Acyl-carrier protein + CO2 (R10124, EC 2.3.1.47). Catalysed by 8-amino-7-oxononanoate synthase: KJJ24_14215.
Step 2: New starting compound: Pimeloyl-CoA => 8-Amino-7-oxononanoate. Pimeloyl-CoA + L-Alanine <=> 8-Amino-7-oxononanoate + CoA + CO2 (R03210, EC 2.3.1.47). Catalysed by 8-amino-7-oxononanoate synthase: KJJ24_14215.
Step 3: 8-Amino-7-oxononanoate => 7,8-Diaminononanoate. S-Adenosyl-L-methionine + 8-Amino-7-oxononanoate <=> S-Adenosyl-4-methylthio-2-oxobutanoate + 7,8-Diaminononanoate (R03231, EC 2.6.1.62). Catalysed by adenosylmethionine---8-amino-7-oxononanoate aminotransferase: bioA (KJJ24_02280).
Step 4: 7,8-Diaminononanoate => Dethiobiotin. ATP + 7,8-Diaminononanoate + CO2 <=> ADP + Orthophosphate + Dethiobiotin (R03182, EC 6.3.3.3). Catalysed by dethiobiotin synthetase: bioD (KJJ24_14200).
Step 5: Dethiobiotin => Biotin. Dethiobiotin + Sulfur donor + 2 S-Adenosyl-L-methionine + 2 e- + 2 H+ <=> Biotin + 2 L-Methionine + 2 5'-Deoxyadenosine (R01078, EC 2.8.1.6). Catalysed by biotin synthase: bioB (KJJ24_07030).

## Molybdenum cofactor biosynthesis, GTP => molybdenum cofactor (module M00880, complete in this genome)
Step 1: GTP => (8S)-3',8-Cyclo-7,8-dihydroguanosine 5'-triphosphate. GTP + S-Adenosyl-L-methionine + Reduced acceptor <=> (8S)-3',8-Cyclo-7,8-dihydroguanosine 5'-triphosphate + 5'-Deoxyadenosine + L-Methionine + Acceptor (R09394, EC 4.1.99.22). Catalysed by GTP 3',8-cyclase: KJJ24_12180.
Step 2: (8S)-3',8-Cyclo-7,8-dihydroguanosine 5'-triphosphate => Precursor Z. (8S)-3',8-Cyclo-7,8-dihydroguanosine 5'-triphosphate + H2O <=> Precursor Z + Diphosphate (R11372, EC 4.6.1.17). Catalysed by cyclic pyranopterin monophosphate synthase: moaC (KJJ24_12145).
Step 3: Precursor Z => Molybdopterin. Precursor Z + 2 Thiocarboxy-[sulfur-carrier protein] <=> Molybdopterin + 2 Sulfur-carrier protein (R09395, EC 2.8.1.12). Catalysed by molybdopterin synthase catalytic subunit: KJJ24_12155.
Step 4: Molybdopterin => Adenylated molybdopterin. ATP + Molybdopterin <=> Diphosphate + Adenylated molybdopterin (R09726, EC 2.7.7.75). Catalysed by molybdopterin adenylyltransferase: moaB (KJJ24_12165).
Step 5: Adenylated molybdopterin => Molybdoenzyme molybdenum cofactor. Adenylated molybdopterin + Molybdate <=> Molybdoenzyme molybdenum cofactor + AMP + H2O (R09735, EC 2.10.1.1). Catalysed by molybdopterin molybdotransferase: KJJ24_12150.

## Adenine ribonucleotide biosynthesis, IMP => ADP,ATP (module M00049, complete in this genome)
Step 1: IMP => N6-(1,2-Dicarboxyethyl)-AMP. GTP + IMP + L-Aspartate <=> GDP + Orthophosphate + N6-(1,2-Dicarboxyethyl)-AMP (R01135, EC 6.3.4.4). Catalysed by adenylosuccinate synthase: KJJ24_02985.
Step 2: N6-(1,2-Dicarboxyethyl)-AMP => AMP. N6-(1,2-Dicarboxyethyl)-AMP <=> Fumarate + AMP (R01083, EC 4.3.2.2). Catalysed by adenylosuccinate lyase: KJJ24_14230.
Step 3: AMP => ADP. ATP + AMP <=> 2 ADP (R00127, EC 2.7.4.3). Catalysed by adenylate kinase: KJJ24_09285.
Step 4: ADP => ATP. ATP + NDP <=> ADP + Nucleoside triphosphate (R00331, EC 2.7.4.6). Catalysed by nucleoside-diphosphate kinase: ndk.

## Lipoic acid biosynthesis, plants and bacteria, octanoyl-ACP => dihydrolipoyl-E2/H (module M00881, complete in this genome)
Step 1: Octanoyl-[acp] => [Lipoyl-carrier protein E2]-N6-octanoyl-L-lysine. Octanoyl-[acp] + Lipoyl-carrier protein E2 <=> [Lipoyl-carrier protein E2]-N6-octanoyl-L-lysine + Acyl-carrier protein (R12427, EC 2.3.1.181). Catalysed by lipoyl(octanoyl) transferase: lipB (KJJ24_14780).
Step 2: [Lipoyl-carrier protein E2]-N6-octanoyl-L-lysine => Enzyme N6-(dihydrolipoyl)lysine. [Lipoyl-carrier protein E2]-N6-octanoyl-L-lysine + [Fe-S] cluster scaffold protein carrying a [4Fe-4S]2+ cluster + 2 S-Adenosyl-L-methionine + 2 Reduced [2Fe-2S] ferredoxin + 8 H+ <=> Enzyme N6-(dihydrolipoyl)lysine + [Fe-S] cluster scaffold protein + 2 Hydrogen sulfide + 4 Fe2+ + 2 L-Methionine + 2 5'-Deoxyadenosine + 2 Oxidized [2Fe-2S] ferredoxin (R12423, EC 2.8.1.8). Catalysed by lipoyl synthase: lipA (KJJ24_07010), lipA (KJJ24_09950).
Step 3: From the substrate of step 1: Octanoyl-[acp] => [Glycine cleavage system H]-N6-octanoyl-L-lysine. Octanoyl-[acp] + Glycine cleavage system H <=> [Glycine cleavage system H]-N6-octanoyl-L-lysine + Acyl-carrier protein (R12428, EC 2.3.1.181). Catalysed by lipoyl(octanoyl) transferase: lipB.
Step 4: [Glycine cleavage system H]-N6-octanoyl-L-lysine => Dihydrolipoylprotein. [Glycine cleavage system H]-N6-octanoyl-L-lysine + [Fe-S] cluster scaffold protein carrying a [4Fe-4S]2+ cluster + 2 S-Adenosyl-L-methionine + 2 Reduced [2Fe-2S] ferredoxin + 8 H+ <=> Dihydrolipoylprotein + [Fe-S] cluster scaffold protein + 2 Hydrogen sulfide + 4 Fe2+ + 2 L-Methionine + 2 5'-Deoxyadenosine + 2 Oxidized [2Fe-2S] ferredoxin (R12424, EC 2.8.1.8). Catalysed by lipoyl synthase: lipA.

## Cobalamin biosynthesis, anaerobic, uroporphyrinogen III => sirohydrochlorin => cobyrinate a,c-diamide (module M00924, partly present)
Step 1: Uroporphyrinogen III => Precorrin 2. 2 S-Adenosyl-L-methionine + Uroporphyrinogen III <=> 2 S-Adenosyl-L-homocysteine + Precorrin 2 (R03194, EC 2.1.1.107). Catalysed by uroporphyrin-III C-methyltransferase: cobA (KJJ24_12250).
Step 2: Precorrin 2 => Sirohydrochlorin. Reaction R03947.
Step 3: Sirohydrochlorin => Cobalt-sirohydrochlorin. Sirohydrochlorin + Cobalt ion <=> Cobalt-sirohydrochlorin + 2 H+ (R05807, EC 4.99.1.3). Catalysed by sirohydrochlorin cobaltochelatase: KJJ24_06210.
Step 4: Cobalt-sirohydrochlorin => Cobalt-factor III. Cobalt-sirohydrochlorin + S-Adenosyl-L-methionine <=> Cobalt-factor III + S-Adenosyl-L-homocysteine (R05808, EC 2.1.1.151). Catalysed by precorrin-2/cobalt-factor-2 C20-methyltransferase: KJJ24_13820.
Step 5: Cobalt-factor III => Cobalt-precorrin 4. S-Adenosyl-L-methionine + Cobalt-factor III + Reduced acceptor <=> S-Adenosyl-L-homocysteine + Cobalt-precorrin 4 + Acceptor (R11580, EC 2.1.1.272). Catalysed by cobalt-precorrin 5A hydrolase / cobalt-factor III methyltransferase / precorrin-3B C17-methyltransferase: cobJ (KJJ24_09940).
Step 6: Cobalt-precorrin 4 => Cobalt-precorrin 5A. Cobalt-precorrin 4 + S-Adenosyl-L-methionine <=> Cobalt-precorrin 5A + S-Adenosyl-L-homocysteine (R05810, EC 2.1.1.271). Catalysed by precorrin-4/cobalt-precorrin-4 C11-methyltransferase: cobM (KJJ24_07605).
Step 7: Cobalt-precorrin 5A => Cobalt-precorrin 5B. Cobalt-precorrin 5A + H2O <=> Cobalt-precorrin 5B + Acetaldehyde (R07772, EC 3.7.1.12). Catalysed by cobalt-precorrin 5A hydrolase / cobalt-factor III methyltransferase / precorrin-3B C17-methyltransferase: cobJ.
Step 8: Cobalt-precorrin 5B => Cobalt-precorrin 6. Cobalt-precorrin 5B + S-Adenosyl-L-methionine <=> Cobalt-precorrin 6 + S-Adenosyl-L-homocysteine (R07773, EC 2.1.1.195). Catalysed by cobalt-precorrin-5B (C1)-methyltransferase: KJJ24_11850.
Step 9: Cobalt-precorrin 6 => Cobalt-dihydro-precorrin 6. Cobalt-precorrin 6 + NADH + H+ <=> Cobalt-dihydro-precorrin 6 + NAD+ (R05812, EC 1.3.1.106). Catalysed by precorrin-6A/cobalt-precorrin-6A reductase: KJJ24_03000.
Step 10: Cobalt-dihydro-precorrin 6 => Cobalt-precorrin 7. Cobalt-dihydro-precorrin 6 + S-Adenosyl-L-methionine <=> Cobalt-precorrin 7 + S-Adenosyl-L-homocysteine + CO2 (R07774, EC 2.1.1.196). Catalysed by precorrin-6B C5,15-methyltransferase / cobalt-precorrin-6B C5,C15-methyltransferase: cbiE (KJJ24_00055); cobalt-precorrin-6B (C15)-methyltransferase: cbiT (KJJ24_07130).
Step 11: Cobalt-precorrin 7 => Cobalt-precorrin 8. Cobalt-precorrin 7 + S-Adenosyl-L-methionine <=> Cobalt-precorrin 8 + S-Adenosyl-L-homocysteine (R07775, EC 2.1.1.289). Catalysed by precorrin-6B C5,15-methyltransferase / cobalt-precorrin-6B C5,C15-methyltransferase: cbiE.
Step 12: Cobalt-precorrin 8 <=> Cobyrinate (R05814, EC 5.4.99.60). Catalysed by precorrin-8X/cobalt-precorrin-8 methylmutase: KJJ24_11570.
Step 13: Cobyrinate => Cob(II)yrinate a,c diamide. Cobyrinate + 2 L-Glutamine + 2 ATP + 2 H2O <=> Cob(II)yrinate a,c diamide + 2 L-Glutamate + 2 ADP + 2 Orthophosphate (R05815, EC 6.3.5.11). Catalysed by cobyrinic acid a,c-diamide synthase: KJJ24_07240.

## Phylloquinone biosynthesis, chorismate (+ phytyl-PP) => phylloquinol (module M00932, partly present)
Step 1: Chorismate <=> Isochorismate (R01717, EC 5.4.4.2). Catalysed by menaquinone-specific isochorismate synthase: KJJ24_13105.
Step 2: Isochorismate => 2-Succinyl-5-enolpyruvyl-6-hydroxy-3-cyclohexene-1-carboxylate. Isochorismate + 2-Oxoglutarate <=> 2-Succinyl-5-enolpyruvyl-6-hydroxy-3-cyclohexene-1-carboxylate + CO2 (R08165, EC 2.2.1.9). Catalysed by 2-succinyl-5-enolpyruvyl-6-hydroxy-3-cyclohexene-1-carboxylate synthase: menD (KJJ24_03370).
Step 3: 2-Succinyl-5-enolpyruvyl-6-hydroxy-3-cyclohexene-1-carboxylate => (1R,6R)-6-Hydroxy-2-succinylcyclohexa-2,4-diene-1-carboxylate. Reaction R08166.
Step 4: (1R,6R)-6-Hydroxy-2-succinylcyclohexa-2,4-diene-1-carboxylate => 2-Succinylbenzoate. 2-Succinylbenzoate + H2O <=> (1R,6R)-6-Hydroxy-2-succinylcyclohexa-2,4-diene-1-carboxylate (R04031, EC 4.2.1.113). Catalysed by o-succinylbenzoate synthase: KJJ24_13115.
Step 5: 2-Succinylbenzoate => 2-Succinylbenzoyl-CoA. ATP + 2-Succinylbenzoate + CoA <=> AMP + Diphosphate + 2-Succinylbenzoyl-CoA (R04030, EC 6.2.1.26). Catalysed by o-succinylbenzoate---CoA ligase: KJJ24_13120.
Step 6: 2-Succinylbenzoyl-CoA => 1,4-Dihydroxy-2-naphthoyl-CoA. 2-Succinylbenzoyl-CoA <=> 1,4-Dihydroxy-2-naphthoyl-CoA + H2O (R07263, EC 4.1.3.36). Catalysed by naphthoate synthase: menB (KJJ24_03375).
Step 7: 1,4-Dihydroxy-2-naphthoyl-CoA => 1,4-Dihydroxy-2-naphthoate. 1,4-Dihydroxy-2-naphthoyl-CoA + H2O <=> 1,4-Dihydroxy-2-naphthoate + CoA (R07262, EC 3.1.2.28). Catalysed by 1,4-dihydroxy-2-naphthoyl-CoA hydrolase: KJJ24_13130.
Step 8: 1,4-Dihydroxy-2-naphthoate => 2-Carboxy-1,4-naphthoquinone. Reaction R12254.
Step 9: 2-Carboxy-1,4-naphthoquinone + Phytyl diphosphate => 2-Phytyl-1,4-naphthoquinone. Phytyl diphosphate + 2-Carboxy-1,4-naphthoquinone <=> 2-Phytyl-1,4-naphthoquinone + Diphosphate + CO2 (R12255, EC 2.5.1.130). Catalysed by 2-carboxy-1,4-naphthoquinone phytyltransferase: menA (KJJ24_13110).
Step 10: 2-Phytyl-1,4-naphthoquinone => Demethylphylloquinol. 2-Phytyl-1,4-naphthoquinone + NADPH + H+ <=> Demethylphylloquinol + NADP+ (R11061, EC 1.6.5.12). Catalysed by demethylphylloquinone reductase: KJJ24_08810.
Step 11: Demethylphylloquinol => Phylloquinol. Demethylphylloquinol + S-Adenosyl-L-methionine <=> Phylloquinol + S-Adenosyl-L-homocysteine (R04994, EC 2.1.1.329). Catalysed by demethylphylloquinol methyltransferase: ubiE (KJJ24_08110).

## Cobalamin biosynthesis, aerobic, uroporphyrinogen III => precorrin 2 => cobyrinate a,c-diamide (module M00925, partly present)
Step 1: Uroporphyrinogen III => Precorrin 2. Reaction R03194 (cobA), as in step 1 of module M00924.
Step 2: Precorrin 2 => Precorrin 3A. S-Adenosyl-L-methionine + Precorrin 2 <=> S-Adenosyl-L-homocysteine + Precorrin 3A + H+ (R03948, EC 2.1.1.130). Catalysed by precorrin-2/cobalt-factor-2 C20-methyltransferase: KJJ24_13820.
Step 3: Precorrin 3A => Precorrin 3B. Reaction R05217.
Step 4: Precorrin 3B => Precorrin 4. S-Adenosyl-L-methionine + Precorrin 3B <=> S-Adenosyl-L-homocysteine + Precorrin 4 (R05180, EC 2.1.1.131). Catalysed by cobalt-precorrin 5A hydrolase / cobalt-factor III methyltransferase / precorrin-3B C17-methyltransferase: cobJ.
Step 5: Precorrin 4 => Precorrin 5. S-Adenosyl-L-methionine + Precorrin 4 <=> S-Adenosyl-L-homocysteine + Precorrin 5 (R05181, EC 2.1.1.133). Catalysed by precorrin-4/cobalt-precorrin-4 C11-methyltransferase: cobM.
Step 6: Precorrin 5 => Precorrin 6X. Reaction R05219.
Step 7: Precorrin 6X => Precorrin 6Y. Precorrin 6Y + NADP+ <=> Precorrin 6X + NADPH + H+ (R05150, EC 1.3.1.54). Catalysed by precorrin-6A/cobalt-precorrin-6A reductase: KJJ24_03000.
Step 8: Precorrin 6Y => Precorrin 8X. 2 S-Adenosyl-L-methionine + Precorrin 6Y <=> 2 S-Adenosyl-L-homocysteine + Precorrin 8X + CO2 (R05149, EC 2.1.1.132). Catalysed by precorrin-6B C5,15-methyltransferase / cobalt-precorrin-6B C5,C15-methyltransferase: cbiE.
Step 9: Precorrin 8X <=> Hydrogenobyrinate (R05177, EC 5.4.99.61). Catalysed by precorrin-8X/cobalt-precorrin-8 methylmutase: KJJ24_11570.
Step 10: Hydrogenobyrinate => Hydrogenobyrinate a,c diamide. Hydrogenobyrinate + 2 L-Glutamine + 2 ATP + 2 H2O <=> Hydrogenobyrinate a,c diamide + 2 Orthophosphate + 2 L-Glutamate + 2 ADP (R05224, EC 6.3.5.9). Catalysed by cobyrinic acid a,c-diamide synthase: KJJ24_07240.
Step 11: Hydrogenobyrinate a,c diamide => Cob(II)yrinate a,c diamide. Hydrogenobyrinate a,c diamide + Cobalt ion + ATP + H2O <=> Cob(II)yrinate a,c diamide + Orthophosphate + ADP + H+ (R05227, EC 6.6.1.2). Catalysed by cobaltochelatase CobN: cobN (KJJ24_04315).

## Riboflavin biosynthesis, plants and bacteria, GTP => riboflavin/FMN/FAD (module M00125, partly present)
Step 1: GTP => 2,5-Diamino-6-(5-phospho-D-ribosylamino)pyrimidin-4(3H)-one. GTP + 4 H2O <=> Formate + 2,5-Diamino-6-(5-phospho-D-ribosylamino)pyrimidin-4(3H)-one + 2 Orthophosphate (R00425, EC 3.5.4.25). Catalysed by 3,4-dihydroxy 2-butanone 4-phosphate synthase / GTP cyclohydrolase II: ribA (KJJ24_04440).
Step 2: 2,5-Diamino-6-(5-phospho-D-ribosylamino)pyrimidin-4(3H)-one => 5-Amino-6-(5'-phosphoribosylamino)uracil. 2,5-Diamino-6-(5-phospho-D-ribosylamino)pyrimidin-4(3H)-one + H2O <=> 5-Amino-6-(5'-phosphoribosylamino)uracil + Ammonia (R03459, EC 3.5.4.26). Catalysed by diaminohydroxyphosphoribosylaminopyrimidine deaminase / 5-amino-6-(5-phosphoribosylamino)uracil reductase: ribD (KJJ24_00015).
